A KEGG organism pathway
Organism: Azoarcus sp. CIB (Prokaryotes > Bacteria > Betaproteobacteria > Azoarcus)
Derived from the reference map by orthology, which does not show that the pathway is active here.

Reaction sequence 1
1. L-Glutamate => L-Glutamyl-tRNA(Glu). tRNA(Glu) + L-Glutamate + ATP <=> L-Glutamyl-tRNA(Glu) + Diphosphate + AMP (R05578, EC 6.1.1.17). Catalysed by glutamyl-tRNA synthetase: AzCIB_1598.
2. L-Glutamyl-tRNA(Glu) => (S)-4-Amino-5-oxopentanoate. L-Glutamyl-tRNA(Glu) + NADPH + H+ <=> (S)-4-Amino-5-oxopentanoate + tRNA(Glu) + NADP+ (R04109, EC 1.2.1.70). Catalysed by glutamyl-tRNA reductase: AzCIB_0779.
3. (S)-4-Amino-5-oxopentanoate => 5-Aminolevulinate. 5-Aminolevulinate <=> (S)-4-Amino-5-oxopentanoate (R02272, EC 5.4.3.8). Catalysed by glutamate-1-semialdehyde 2,1-aminomutase: AzCIB_3880.
4. 5-Aminolevulinate => Porphobilinogen. 2 5-Aminolevulinate <=> Porphobilinogen + 2 H2O (R00036, EC 4.2.1.24). Catalysed by porphobilinogen synthase: AzCIB_0866, AzCIB_2309.
5. Porphobilinogen => Hydroxymethylbilane. 4 Porphobilinogen + H2O <=> Hydroxymethylbilane + 4 Ammonia (R00084, EC 2.5.1.61). Catalysed by hydroxymethylbilane synthase: AzCIB_0791.
6. Hydroxymethylbilane => Uroporphyrinogen III. Hydroxymethylbilane <=> Uroporphyrinogen III + H2O (R03165, EC 4.2.1.75). Catalysed by uroporphyrinogen-III synthase: AzCIB_0792.
7. Uroporphyrinogen III => Coproporphyrinogen III. Uroporphyrinogen III <=> Coproporphyrinogen III + 4 CO2 (R03197, EC 4.1.1.37). Catalysed by uroporphyrinogen decarboxylase: AzCIB_4711.
8. Coproporphyrinogen III => Protoporphyrinogen IX. Coproporphyrinogen III + Oxygen <=> Protoporphyrinogen IX + 2 CO2 + 2 H2O (R03220, EC 1.3.3.3). Catalysed by coproporphyrinogen III oxidase: AzCIB_0795. Alternatively: Coproporphyrinogen III + 2 S-Adenosyl-L-methionine <=> Protoporphyrinogen IX + 2 CO2 + 2 L-Methionine + 2 5'-Deoxyadenosine (R06895, EC 1.3.98.3). Catalysed by oxygen-independent coproporphyrinogen III oxidase: AzCIB_3091.
9. Protoporphyrinogen IX => Protoporphyrin. Protoporphyrinogen IX + 3 Acceptor <=> Protoporphyrin + 3 Reduced acceptor (R12605, EC 1.3.99.-). Catalysed by protoporphyrinogen IX oxidase: AzCIB_3901.
10. Protoporphyrin => Heme. Protoporphyrin + Fe2+ <=> Heme + 2 H+ (R00310, EC 4.98.1.1). Catalysed by protoporphyrin/coproporphyrin ferrochelatase: AzCIB_3017.

Reaction sequence 2 (genes listed for only part of it)
1. Uroporphyrinogen III => Precorrin 2. 2 S-Adenosyl-L-methionine + Uroporphyrinogen III <=> 2 S-Adenosyl-L-homocysteine + Precorrin 2 (R03194, EC 2.1.1.107). Catalysed by uroporphyrin-III C-methyltransferase: AzCIB_0739, AzCIB_3607; uroporphyrin-III C-methyltransferase: AzCIB_0793.
2. Precorrin 2 => Sirohydrochlorin. Reaction R03947. No gene is listed for this step.
3. Sirohydrochlorin => Cobalt-sirohydrochlorin. Sirohydrochlorin + Cobalt ion <=> Cobalt-sirohydrochlorin + 2 H+ (R05807, EC 4.99.1.3). Catalysed by sirohydrochlorin cobaltochelatase: AzCIB_3991, AzCIB_4132.
4. Cobalt-sirohydrochlorin => Cobalt-factor III. Cobalt-sirohydrochlorin + S-Adenosyl-L-methionine <=> Cobalt-factor III + S-Adenosyl-L-homocysteine (R05808, EC 2.1.1.151). Catalysed by precorrin-2/cobalt-factor-2 C20-methyltransferase: AzCIB_4136.
5. Cobalt-factor III => Cobalt-precorrin 4. S-Adenosyl-L-methionine + Cobalt-factor III + Reduced acceptor <=> S-Adenosyl-L-homocysteine + Cobalt-precorrin 4 + Acceptor (R11580, EC 2.1.1.272). Catalysed by precorrin-3B C17-methyltransferase / cobalt-factor III methyltransferase: AzCIB_4141.
6. Cobalt-precorrin 4 => Cobalt-precorrin 5A. Cobalt-precorrin 4 + S-Adenosyl-L-methionine <=> Cobalt-precorrin 5A + S-Adenosyl-L-homocysteine (R05810, EC 2.1.1.271). Catalysed by precorrin-4/cobalt-precorrin-4 C11-methyltransferase: AzCIB_4131.
7. Cobalt-precorrin 5A => Cobalt-precorrin 5B. Cobalt-precorrin 5A + H2O <=> Cobalt-precorrin 5B + Acetaldehyde (R07772, EC 3.7.1.12). Catalysed by cobalt-precorrin 5A hydrolase: AzCIB_4137, AzCIB_4138.
8. Cobalt-precorrin 5B => Cobalt-precorrin 6. Cobalt-precorrin 5B + S-Adenosyl-L-methionine <=> Cobalt-precorrin 6 + S-Adenosyl-L-homocysteine (R07773, EC 2.1.1.195). Catalysed by cobalt-precorrin-5B (C1)-methyltransferase: AzCIB_4134.
9. Cobalt-precorrin 6 => Cobalt-dihydro-precorrin 6. Reaction R05812. No gene is listed for this step.
10. Cobalt-dihydro-precorrin 6 => Cobalt-precorrin 7. Cobalt-dihydro-precorrin 6 + S-Adenosyl-L-methionine <=> Cobalt-precorrin 7 + S-Adenosyl-L-homocysteine + CO2 (R07774, EC 2.1.1.196). Catalysed by precorrin-6B C5,15-methyltransferase / cobalt-precorrin-6B C5,C15-methyltransferase: AzCIB_4135.
11. Cobalt-precorrin 7 => Cobalt-precorrin 8. Cobalt-precorrin 7 + S-Adenosyl-L-methionine <=> Cobalt-precorrin 8 + S-Adenosyl-L-homocysteine (R07775, EC 2.1.1.289). Catalysed by precorrin-6B C5,15-methyltransferase / cobalt-precorrin-6B C5,C15-methyltransferase: AzCIB_4135.
12. Cobalt-precorrin 8 <=> Cobyrinate (R05814, EC 5.4.99.60). Catalysed by precorrin-8X/cobalt-precorrin-8 methylmutase: AzCIB_4133.
13. Cobyrinate => Cob(II)yrinate a,c diamide. Cobyrinate + 2 L-Glutamine + 2 ATP + 2 H2O <=> Cob(II)yrinate a,c diamide + 2 L-Glutamate + 2 ADP + 2 Orthophosphate (R05815, EC 6.3.5.11). Catalysed by cobyrinic acid a,c-diamide synthase: AzCIB_0524.

Reaction sequence 3 (genes listed for only part of it)
1. Cob(II)yrinate a,c diamide => Adenosyl cobyrinate a,c diamide. 2 ATP + 2 Cob(II)yrinate a,c diamide + [Reduced NADPH---hemoprotein reductase] <=> 2 Triphosphate + 2 Adenosyl cobyrinate a,c diamide + [Oxidized NADPH---hemoprotein reductase] (R12184, EC 2.5.1.17). Catalysed by cob(I)alamin adenosyltransferase: AzCIB_0899; cob(I)alamin adenosyltransferase: AzCIB_0522.
2. Adenosyl cobyrinate a,c diamide => Adenosyl cobyrinate hexaamide. Adenosyl cobyrinate a,c diamide + 4 L-Glutamine + 4 ATP + 4 H2O <=> Adenosyl cobyrinate hexaamide + 4 L-Glutamate + 4 Orthophosphate + 4 ADP (R05225, EC 6.3.5.10). Catalysed by adenosylcobyric acid synthase: AzCIB_4123.
3. Adenosyl cobyrinate hexaamide => Adenosyl cobinamide. ATP + Adenosyl cobyrinate hexaamide + (R)-1-Aminopropan-2-ol <=> ADP + Orthophosphate + Adenosyl cobinamide (R07302, EC 6.3.1.10). Catalysed by cobalamin biosynthesis protein CobC: AzCIB_4125; adenosylcobinamide-phosphate synthase: AzCIB_2937, AzCIB_4124.
4. Adenosyl cobinamide => Adenosyl cobinamide phosphate. Adenosyl cobinamide + ATP <=> Adenosyl cobinamide phosphate + ADP (R05221, EC 2.7.1.156). Catalysed by adenosylcobinamide kinase / adenosylcobinamide-phosphate guanylyltransferase: AzCIB_0518. Alternatively: Adenosyl cobinamide + GTP <=> Adenosyl cobinamide phosphate + GDP (R06558, EC 2.7.1.156). Catalysed by adenosylcobinamide kinase / adenosylcobinamide-phosphate guanylyltransferase: AzCIB_0518.
  Alternative to steps 3-4: Adenosyl cobyrinate hexaamide => Adenosyl cobinamide phosphate. Adenosyl cobyrinate hexaamide + D-1-Aminopropan-2-ol O-phosphate + ATP <=> Adenosyl cobinamide phosphate + ADP + Orthophosphate (R06529, EC 6.3.1.10). Catalysed by cobalamin biosynthesis protein CobC: AzCIB_4125; adenosylcobinamide-phosphate synthase: AzCIB_2937, AzCIB_4124.
5. Adenosyl cobinamide phosphate => Adenosine-GDP-cobinamide. Adenosyl cobinamide phosphate + GTP <=> Adenosine-GDP-cobinamide + Diphosphate (R05222, EC 2.7.7.62). Catalysed by adenosylcobinamide kinase / adenosylcobinamide-phosphate guanylyltransferase: AzCIB_0518.
6. New starting compound: Dimethylbenzimidazole => N1-(5-Phospho-alpha-D-ribosyl)-5,6-dimethylbenzimidazole. Reaction R04148. No gene is listed for this step.
7. N1-(5-Phospho-alpha-D-ribosyl)-5,6-dimethylbenzimidazole => alpha-Ribazole. N1-(5-Phospho-alpha-D-ribosyl)-5,6-dimethylbenzimidazole + H2O <=> alpha-Ribazole + Orthophosphate (R04594, EC 3.1.3.73). Catalysed by alpha-ribazole phosphatase: AzCIB_0513.
8. Adenosine-GDP-cobinamide + alpha-Ribazole => Cobamide coenzyme. Cobamide coenzyme + GMP <=> Adenosine-GDP-cobinamide + alpha-Ribazole (R05223, EC 2.7.8.26). Catalysed by adenosylcobinamide-GDP ribazoletransferase: AzCIB_0514.

Reaction sequence 4 (genes listed for only part of it)
1. Uroporphyrinogen III => Precorrin 2. Reaction R03194 (AzCIB_0739, AzCIB_3607, AzCIB_0793), as in step 1 of reaction sequence 2.
2. Precorrin 2 => Precorrin 3A. S-Adenosyl-L-methionine + Precorrin 2 <=> S-Adenosyl-L-homocysteine + Precorrin 3A + H+ (R03948, EC 2.1.1.130). Catalysed by precorrin-2/cobalt-factor-2 C20-methyltransferase: AzCIB_4136.
3. Precorrin 3A => Precorrin 3B. Reaction R05217. No gene is listed for this step.
4. Precorrin 3B => Precorrin 4. S-Adenosyl-L-methionine + Precorrin 3B <=> S-Adenosyl-L-homocysteine + Precorrin 4 (R05180, EC 2.1.1.131). Catalysed by precorrin-3B C17-methyltransferase / cobalt-factor III methyltransferase: AzCIB_4141.
5. Precorrin 4 => Precorrin 5. S-Adenosyl-L-methionine + Precorrin 4 <=> S-Adenosyl-L-homocysteine + Precorrin 5 (R05181, EC 2.1.1.133). Catalysed by precorrin-4/cobalt-precorrin-4 C11-methyltransferase: AzCIB_4131.
6. Precorrin 5 => Precorrin 6X. Reaction R05219. No gene is listed for this step.
7. Precorrin 6X => Precorrin 6Y. Reaction R05150. No gene is listed for this step.
8. Precorrin 6Y => Precorrin 8X. 2 S-Adenosyl-L-methionine + Precorrin 6Y <=> 2 S-Adenosyl-L-homocysteine + Precorrin 8X + CO2 (R05149, EC 2.1.1.132). Catalysed by precorrin-6B C5,15-methyltransferase / cobalt-precorrin-6B C5,C15-methyltransferase: AzCIB_4135.
9. Precorrin 8X <=> Hydrogenobyrinate (R05177, EC 5.4.99.61). Catalysed by precorrin-8X/cobalt-precorrin-8 methylmutase: AzCIB_4133.
10. Hydrogenobyrinate => Hydrogenobyrinate a,c diamide. Hydrogenobyrinate + 2 L-Glutamine + 2 ATP + 2 H2O <=> Hydrogenobyrinate a,c diamide + 2 Orthophosphate + 2 L-Glutamate + 2 ADP (R05224, EC 6.3.5.9). Catalysed by cobyrinic acid a,c-diamide synthase: AzCIB_0524.
11. Hydrogenobyrinate a,c diamide => Cob(II)yrinate a,c diamide. Hydrogenobyrinate a,c diamide + Cobalt ion + ATP + H2O <=> Cob(II)yrinate a,c diamide + Orthophosphate + ADP + H+ (R05227, EC 6.6.1.2). Catalysed by cobaltochelatase CobS: AzCIB_3474; cobaltochelatase CobT: AzCIB_3475.

Further reactions
  Coproporphyrin III => Fe-coproporphyrin III. Fe-coproporphyrin III + 2 H+ <=> Coproporphyrin III + Fe2+ (R11329, EC 4.99.1.9). Catalysed by protoporphyrin/coproporphyrin ferrochelatase: AzCIB_3017.
  Siroheme => 12,18-Didecarboxysiroheme. Siroheme <=> 12,18-Didecarboxysiroheme + 2 CO2 (R12000, EC 4.1.1.111). Catalysed by siroheme decarboxylase: AzCIB_3603, AzCIB_3602, AzCIB_3604.
  Cob(I)yrinate a,c diamide => Adenosyl cobyrinate a,c diamide. Cob(I)yrinate a,c diamide + ATP <=> Adenosyl cobyrinate a,c diamide + Triphosphate (R05220, EC 2.5.1.17). Catalysed by cob(I)alamin adenosyltransferase: AzCIB_0899; cob(I)alamin adenosyltransferase: AzCIB_0522.
  Uroporphyrinogen I => Coproporphyrinogen I. Uroporphyrinogen I <=> Coproporphyrinogen I + 4 CO2 (R04972, EC 4.1.1.37). Catalysed by uroporphyrinogen decarboxylase: AzCIB_4711.
  13(1)-Oxo-magnesium-protoporphyrin IX 13-monomethyl ester => Divinylprotochlorophyllide. 13(1)-Oxo-magnesium-protoporphyrin IX 13-monomethyl ester + S-Adenosyl-L-methionine <=> Divinylprotochlorophyllide + 5'-Deoxyadenosine + L-Methionine (R06270, EC 1.21.98.3). Catalysed by anaerobic magnesium-protoporphyrin IX monomethyl ester cyclase: AzCIB_0308.
  13(1)-Hydroxy-magnesium-protoporphyrin IX 13-monomethyl ester => 13(1)-Oxo-magnesium-protoporphyrin IX 13-monomethyl ester. 13(1)-Hydroxy-magnesium-protoporphyrin IX 13-monomethyl ester + S-Adenosyl-L-methionine <=> 13(1)-Oxo-magnesium-protoporphyrin IX 13-monomethyl ester + 5'-Deoxyadenosine + L-Methionine (R06269, EC 1.21.98.3). Catalysed by anaerobic magnesium-protoporphyrin IX monomethyl ester cyclase: AzCIB_0308.
  Magnesium protoporphyrin monomethyl ester => 13(1)-Hydroxy-magnesium-protoporphyrin IX 13-monomethyl ester. Magnesium protoporphyrin monomethyl ester + S-Adenosyl-L-methionine + H2O <=> 13(1)-Hydroxy-magnesium-protoporphyrin IX 13-monomethyl ester + 5'-Deoxyadenosine + L-Methionine (R06268, EC 1.21.98.3). Catalysed by anaerobic magnesium-protoporphyrin IX monomethyl ester cyclase: AzCIB_0308.
  Fe2+ => Fe3+. Oxygen + 4 Fe2+ + 4 H+ <=> 4 Fe3+ + 2 H2O (R00078, EC 1.16.3.1). Catalysed by bacterioferritin: AzCIB_0381, AzCIB_3935.
  Heme => Heme O. Heme + H2O + trans,trans-Farnesyl diphosphate <=> Heme O + Diphosphate (R07411, EC 2.5.1.141). Catalysed by heme o synthase: AzCIB_3702.
  Heme O => Heme A. Heme O + H2O + 2 Acceptor <=> Heme A + 2 Reduced acceptor (R07412, EC 1.17.99.9). Catalysed by heme a synthase: AzCIB_3703.
  Heme => Biliverdin-IX-delta + Fe2+. Heme + 3 Reduced acceptor + 3 Oxygen <=> Biliverdin-IX-delta + CO + Fe2+ + 3 Acceptor + 3 H2O (R11816, EC 1.14.99.58). Catalysed by heme oxygenase (biliverdin-IX-beta and delta-forming): AzCIB_4150.
  Heme => Biliverdin-IX-beta + Fe2+. Heme + 3 Reduced acceptor + 3 Oxygen <=> Biliverdin-IX-beta + CO + Fe2+ + 3 Acceptor + 3 H2O (R11817, EC 1.14.99.58). Catalysed by heme oxygenase (biliverdin-IX-beta and delta-forming): AzCIB_4150.
  Dihydro-heme d1 => Heme d1. Dihydro-heme d1 + Acceptor <=> Heme d1 + Reduced acceptor (R12698). Catalysed by dihydro-heme d1 dehydrogenase: AzCIB_3596.
  Cob(I)alamin => Cobamide coenzyme. ATP + Cob(I)alamin <=> Triphosphate + Cobamide coenzyme (R01492, EC 2.5.1.17). Catalysed by cob(I)alamin adenosyltransferase: AzCIB_0899; cob(I)alamin adenosyltransferase: AzCIB_0522.
  Cobinamide => Adenosyl cobinamide. ATP + Cobinamide <=> Triphosphate + Adenosyl cobinamide (R07268, EC 2.5.1.17). Catalysed by cob(I)alamin adenosyltransferase: AzCIB_0899; cob(I)alamin adenosyltransferase: AzCIB_0522.

Name of this pathway: Porphyrin metabolism - Azoarcus sp. CIB
KEGG pathway azi00860
Class: Metabolism > Metabolism of cofactors and vitamins

Modules complete in this genome
  Heme biosynthesis, plants and bacteria, glutamate => heme (M00121)
